# Xylene degradation - Curtobacterium sp. C1
KEGG pathway curz00622
Organism: Curtobacterium sp. C1 (Prokaryotes > Bacteria > Actinomycetota > Curtobacterium)
Derived from the reference map by orthology, which does not show that the pathway is active here.
Only part of this genome's gene assignments is listed here.
Class: Metabolism > Xenobiotics biodegradation and metabolism

Reactions:
  4-Methylcatechol => 2-Hydroxy-5-methyl-cis,cis-muconic semialdehyde. 4-Methylcatechol + Oxygen <=> 2-Hydroxy-5-methyl-cis,cis-muconic semialdehyde (R05295, EC 1.13.11.2). Catalysed by catechol 2,3-dioxygenase: LQK89_02955.
  2,3-Dihydroxytoluene => 2-Hydroxy-6-keto-2,4-heptadienoate. 2,3-Dihydroxytoluene + Oxygen <=> 2-Hydroxy-6-keto-2,4-heptadienoate (R04089, EC 1.13.11.2). Catalysed by catechol 2,3-dioxygenase: LQK89_02955.
